One subsystem of AGORA 1.03 Bacillus mycoides DSM 2048, a genome-scale metabolic model of Bacillus mycoides DSM 2048: 29 reactions and 25 genes.

reaction | equation | compartment | EC | gene rule | PMID
4-amino-4-deoxychorismate synthase | chorismate + L-glutamine → 4-amino-4-deoxychorismate + L-glutamate(1-) | cytosol | 2.6.1.85 | 526997.3.peg.1515 or 526997.3.peg.1516 | -
4-aminobenzoate synthase | 4-amino-4-deoxychorismate → 4-Aminobenzoate + H+ + pyruvate | cytosol | 4.1.3.38 | 526997.3.peg.1515 or 526997.3.peg.1516 | -
dihydropteroate synthase | 2-Amino-4-hydroxy-6-hydroxymethyl-7,8-dihydropteridine + 4-Aminobenzoate → Dihydropteroate + H2O | cytosol | - | g.2087.peg.113 | -
dihydrofolate synthase | ATP + Dihydropteroate + L-glutamate(1-) → ADP + 7,8-Dihydrofolate + H+ + phosphate | cytosol | 6.3.2.12, 6.3.2.17 | 526997.3.peg.4754 | -
dihydrofolate reductase | 7,8-Dihydrofolate + NADP+ ⇌ Folate + NADPH | cytosol | - | g.2087.peg.5206 or g.2087.peg.1215 | -
Dihydrofolate Reductase | 7,8-Dihydrofolate + H+ + NADPH ⇌ NADP+ + 5,6,7,8-Tetrahydrofolate | cytosol | 1.5.1.3 | 526997.3.peg.2436 or 526997.3.peg.716 | -
Folylpolyglutamate Synthetase | ATP + 4 L-glutamate(1-) + 5,6,7,8-Tetrahydrofolate → pentaglutamyl folate (THF) + ADP + 3 H2O + H+ + phosphate | cytosol | - | 526997.3.peg.4754 | -
TetrahydrofolateL-glutamate gamma-ligase (ADP-forming) | ATP + L-glutamate(1-) + 5,6,7,8-Tetrahydrofolate → ADP + H+ + phosphate + Tetrahydrofolyl-[Glu](2) | cytosol | 6.3.2.17 | g.2087.peg.4311 and g.2087.peg.4311 | -
Formate-Tetrahydrofolate Ligase | ATP + Formate + 5,6,7,8-Tetrahydrofolate → 10-Formyltetrahydrofolate + ADP + phosphate | cytosol | - | g.2087.peg.1237 | -
Folylpolyglutamate Synthetase (10Fthf) | 10-Formyltetrahydrofolate + ATP + 4 L-glutamate(1-) → 10-formyltetrahydrofolate-[Glu](5) + ADP + 3 H2O + H+ + phosphate | cytosol | - | g.2087.peg.4311 and g.2087.peg.4311 | -
Methenyltetrahydrofolate Cyclohydrolase | H2O + 5,10-Methenyltetrahydrofolate ⇌ 10-Formyltetrahydrofolate + H+ | cytosol | 1.5.1.15, 3.5.4.9 | g.2087.peg.1237 or (g.2087.peg.3617 and g.2087.peg.3617) | -
Glutamate formiminotransferase (EC 2.1.2.5) @ Glutamate formyltransferase | 5-Formiminotetrahydrofolate + L-glutamate(1-) ⇌ N-Formimidoyl-L-glutamate + H+ + 5,6,7,8-Tetrahydrofolate | cytosol | - | g.2087.peg.3890 or g.2087.peg.2750 | -
Glycine Cleavage System | Glycine + NAD+ + 5,6,7,8-Tetrahydrofolate → CO2 + 5,10-Methylenetetrahydrofolate + NADH + Ammonium | cytosol | 1.4.4.2, 1.8.1.4, 2.1.2.10 | g.2087.peg.398 | -
methylenetetrahydrofolate reductase NADPH2 | 5-Methyltetrahydrofolate + NADP+ ⇌ 2 H+ + 5,10-Methylenetetrahydrofolate + NADPH | cytosol | - | g.2087.peg.3105 | -
Methylenetetrahydrofolate Dehydrogenase (NADP) | 5,10-Methylenetetrahydrofolate + NADP+ ⇌ 5,10-Methenyltetrahydrofolate + NADPH | cytosol | 1.5.1.5 | g.2087.peg.3617 and g.2087.peg.3617 | -
aminomethyltransferase | 5-formyltetrahydrofolate(2-) + H+ ⇌ H2O + 5,10-Methenyltetrahydrofolate | cytosol | - | g.2087.peg.398 | -
5-Methyltetrahydrofolate:NAD+ Oxidoreductase / Ec:1.5.1.20 | 5-Methyltetrahydrofolate + NAD+ ⇌ 2 H+ + 5,10-Methylenetetrahydrofolate + NADH | cytosol | - | g.2087.peg.3105 | -
dihydropteroate synthase | 4-Aminobenzoate + 6-hydroxymethyl-dihydropterin pyrophosphate → Dihydropteroate + Diphosphate | cytosol | 2.5.1.15 | 526997.3.peg.1518 | -
dihydropteroate synthase | 2-Amino-4-hydroxy-6-hydroxymethyl-7,8-dihydropteridine diphosphate + 4-Aminobenzoate → Dihydropteroate + Diphosphate | cytosol | 2.5.1.15 | g.2087.peg.113 | -
alkaline phosphatase (Dihydroneopterin) | 7,8-dihydroneopterin 3-triphosphate(4-) + 3 H2O → Dihydroneopterin + 2 H+ + 3 phosphate | cytosol | 3.1.3.1 | g.2087.peg.4992 or g.2087.peg.2359 | -
dihydroneopterin aldolase | Dihydroneopterin → 2-Amino-4-hydroxy-6-hydroxymethyl-7,8-dihydropteridine + glycolaldehyde | cytosol | - | g.2087.peg.344 | -
2-amino-4-hydroxy-6-hydroxymethyldihydropteridine diphosphokinase | 2-Amino-4-hydroxy-6-hydroxymethyl-7,8-dihydropteridine + ATP → 2-Amino-4-hydroxy-6-hydroxymethyl-7,8-dihydropteridine diphosphate + AMP + H+ | cytosol | - | g.2087.peg.484 | -
dihydroneopterin aldolase | Dihydroneopterin → 6-hydroxymethyl dihydropterin + glycolaldehyde | cytosol | - | 526997.3.peg.1519 | -
6-hydroxymethyl-dihydropterin pyrophosphokinase | 6-hydroxymethyl dihydropterin + ATP → 6-hydroxymethyl-dihydropterin pyrophosphate + AMP + H+ | cytosol | 2.7.6.3 | 526997.3.peg.1520 | -
5-Formethyltetrahydrofolate Cyclo-Ligase | 5-formyltetrahydrofolate(2-) + ATP → ADP + 5,10-Methenyltetrahydrofolate + phosphate | cytosol | 6.3.3.2 | g.2087.peg.3441 | -
GTP 7, 8-8, 9-Dihydrolase | GTP + H2O → Formamidopyrimidine nucleoside triphosphate | cytosol | 3.5.4.16 | g.2087.peg.867 or g.2087.peg.2913 | -
Formamidopyrimidine Nucleoside Triphosphate 7, 8-8, 9-Dihydrolase | Formamidopyrimidine nucleoside triphosphate + H2O → 2,5-Diaminopyrimidine nucleoside triphosphate + Formate + H+ | cytosol | 3.5.4.16 | g.2087.peg.867 or g.2087.peg.2913 | -
GTP 7, 8-8, 9-Dihydrolase | 2,5-Diaminopyrimidine nucleoside triphosphate → 2,5-Diamino-6-(5-triphosphoryl-3,4-trihydroxy-2-oxopentyl)- amino-4-oxopyrimidine | cytosol | 3.5.4.16 | g.2087.peg.867 or g.2087.peg.2913 | -
2-Amino-4-Hydroxy-6- (Erythro-1, 2, 3-Trihydroxypropyl) Dihydropteridine Triphosphate 7, 8-8, 9-Dihydrolase | 7,8-dihydroneopterin 3-triphosphate(4-) + H2O → 2,5-Diamino-6-(5-triphosphoryl-3,4-trihydroxy-2-oxopentyl)- amino-4-oxopyrimidine | cytosol | 3.5.4.16 | g.2087.peg.867 or g.2087.peg.2913 | -

Subsystem: Folate metabolism